One subsystem of Armatimonadota (hariszaf/metabolic_toy_model), a genome-scale metabolic model of an organism or community that the file does not name: 55 reactions and 30 genes.
The model file names no subsystems; reactions are grouped by the subsystem or pathway that their identifiers have in BiGG, VMH, KEGG or MetaCyc, so a group may be only a fragment of its pathway.

- ATP + CMP + H+ <-> ADP + CDP in the cytosol. ATP:CMP phosphotransferase (EC 2.7.4.14, 2.7.4.25), encoded by ENSB:WAUY1VcUj07_9iK.
- CDP + trdrd -> H2O + dCDP + trdox in the cytosol. 2'-Deoxycytidine diphosphate:oxidized-thioredoxin 2'-oxidoreductase (EC 1.17.4.1), encoded by ENSB:ZeLs13EptITuvpn or ENSB:d5tMLQGWXfvxMpv.
- ATP + dCDP <-> ADP + dCTP in the cytosol. ATP:dCDP phosphotransferase (EC 2.7.4.6), encoded by ENSB:wZLPqrDKBDA57XU.
- dCTP + Cytidine <-> CMP + H+ + dCDP in the cytosol. dCTP:cytidine 5'-phosphotransferase (EC 2.7.1.48), encoded by ENSB:TNbMYbbT5yBuBK8.
- ATP + H+ + dCMP <-> ADP + dCDP in the cytosol. ATP:dCMP phosphotransferase (EC 2.7.4.14, 2.7.4.25), encoded by ENSB:WAUY1VcUj07_9iK.
- Uridine + dCTP <-> H+ + UMP + dCDP in the cytosol. dCTP:uridine 5'-phosphotransferase (EC 2.7.1.48), encoded by ENSB:TNbMYbbT5yBuBK8.
- dATP + Uridine <-> H+ + UMP + dADP in the cytosol. dATP:uridine 5'-phosphotransferase (EC 2.7.1.48), encoded by ENSB:TNbMYbbT5yBuBK8.
- H2O + UMP -> Phosphate + Uridine in the cytosol. Uridine 5'-monophosphate phosphohydrolase (EC 3.1.3.5), encoded by ENSB:I29gE4uKTmpueew or ENSB:3Py1WtXa8FQlsuR or ENSB:5cbb4FsBo5CClan.
- Uridine + TTP -> H+ + UMP + dTDP in the cytosol. dTTP:uridine 5'-phosphotransferase (EC 2.7.1.48), encoded by ENSB:TNbMYbbT5yBuBK8.
- dGTP + Uridine <-> H+ + UMP + dGDP in the cytosol. dGTP:uridine 5'-phosphotransferase (EC 2.7.1.48), encoded by ENSB:TNbMYbbT5yBuBK8.
- ATP + H+ + UMP <-> ADP + UDP in the cytosol. ATP:UMP phosphotransferase (EC 2.7.4.14, 2.7.4.22, 2.7.4.4), encoded by ENSB:RUXZwwmBXf5i5HD.
- Uridine + dUTP <-> H+ + UMP + dUDP in the cytosol. dUTP:uridine 5'-phosphotransferase (EC 2.7.1.48), encoded by ENSB:TNbMYbbT5yBuBK8.
- ITP + Uridine <-> H+ + IDP + UMP in the cytosol. ITP:uridine 5'-phosphotransferase (EC 2.7.1.48), encoded by ENSB:TNbMYbbT5yBuBK8.
- ITP + Cytidine <-> CMP + H+ + IDP in the cytosol. ITP:cytidine 5'-phosphotransferase (EC 2.7.1.48), encoded by ENSB:TNbMYbbT5yBuBK8.
- dUTP + Cytidine <-> CMP + H+ + dUDP in the cytosol. dUTP:cytidine 5'-phosphotransferase (EC 2.7.1.48), encoded by ENSB:TNbMYbbT5yBuBK8.
- ATP + dUDP <-> ADP + dUTP in the cytosol. ATP:dUDP phosphotransferase (EC 2.7.4.6), encoded by ENSB:wZLPqrDKBDA57XU.
- H2O + dUTP -> PPi + 2 H+ + dUMP in the cytosol. dUTP nucleotidohydrolase (EC 3.6.1.19, 3.6.1.23), encoded by ENSB:XpEkNO1vTYQ5tgg.
- ATP + H+ + dUMP <-> ADP + dUDP in the cytosol. ATP:dUMP phosphotransferase (EC 2.7.4.4, 2.7.4.9), encoded by ENSB:tmPoWS8ViOi2Foe.
- H2O + dUMP -> Phosphate + Deoxyuridine in the cytosol. 2'-Deoxyuridine 5'-monophosphate phosphohydrolase (EC 3.1.3.5), encoded by ENSB:I29gE4uKTmpueew or ENSB:5cbb4FsBo5CClan or ENSB:3Py1WtXa8FQlsuR or ENSB:3Py1WtXa8FQlsuR.
- ATP + Deoxyuridine -> ADP + H+ + dUMP in the cytosol. ATP:deoxyuridine 5'-phosphotransferase (EC 2.7.1.21), encoded by ENSB:SxL0rpHogUHTUyl.
- Phosphate + Deoxyuridine <-> Uracil + deoxyribose-1-phosphate in the cytosol. deoxyuridine:orthophosphate 2-deoxy-D-ribosyltransferase (EC 2.4.2.1, 2.4.2.23, 2.4.2.3), encoded by ENSB:yW0VE7EVZEO3lp0.
- Uracil + PRPP -> PPi + H+ + UMP in the cytosol. UMP:diphosphate phospho-alpha-D-ribosyltransferase (EC 2.4.2.9), encoded by ENSB:2__CY8FdeNOWEzI and ENSB:dByFf9D2PggJh6B.
- Phosphate + Uridine <-> Uracil + Ribose 1-phosphate in the cytosol. Uridine:phosphate alpha-D-ribosyltransferase (EC 2.4.2.2, 2.4.2.3), encoded by ENSB:yW0VE7EVZEO3lp0.
- Phosphate + Cytidine <-> Cytosine + Ribose 1-phosphate in the cytosol. Cytidine:orthophosphate alpha-D-ribosyltransferase (EC 2.4.2.2), encoded by ENSB:yW0VE7EVZEO3lp0.
- Phosphate + Thymidine <-> Thymine + deoxyribose-1-phosphate in the cytosol. thymidine:phosphate deoxy-alpha-D-ribosyltransferase (EC 2.4.2.2, 2.4.2.4), encoded by ENSB:yW0VE7EVZEO3lp0.
- dGTP + Cytidine <-> CMP + H+ + dGDP in the cytosol. dGTP:cytidine 5'-phosphotransferase (EC 2.7.1.48), encoded by ENSB:TNbMYbbT5yBuBK8.
- ATP + dTDP <-> ADP + TTP in the cytosol. ATP:dTDP phosphotransferase (EC 2.7.4.6), encoded by ENSB:wZLPqrDKBDA57XU.
- TTP + Cytidine -> CMP + H+ + dTDP in the cytosol. dTTP:cytidine 5'-phosphotransferase (EC 2.7.1.48), encoded by ENSB:TNbMYbbT5yBuBK8.
- ATP + H+ + dTMP <-> ADP + dTDP in the cytosol. ATP:dTMP phosphotransferase (EC 2.7.4.12, 2.7.4.13, 2.7.4.9), encoded by ENSB:tmPoWS8ViOi2Foe.
- UTP + Uridine -> UDP + H+ + UMP in the cytosol. UTP:uridine 5'-phosphotransferase (EC 2.7.1.48), encoded by ENSB:TNbMYbbT5yBuBK8.
- GTP + Uridine -> GDP + H+ + UMP in the cytosol. GTP:uridine 5'-phosphotransferase (EC 2.7.1.48), encoded by ENSB:TNbMYbbT5yBuBK8.
- ATP + Uridine -> ADP + H+ + UMP in the cytosol. ATP:uridine 5'-phosphotransferase (EC 2.7.1.48), encoded by ENSB:TNbMYbbT5yBuBK8.
- dATP + Cytidine <-> CMP + H+ + dADP in the cytosol. dATP:cytidine 5'-phosphotransferase (EC 2.7.1.48), encoded by ENSB:TNbMYbbT5yBuBK8.
- NADPH + H+ + trdox <-> NADP + trdrd in the cytosol. NADPH:oxidized-thioredoxin oxidoreductase (EC 1.6.4.5, 1.8.1.9), encoded by ENSB:ZhOe0VR59G84W-M or ENSB:QpIaVVzte5MElqn or ENSB:CsBhBvs3E-VL5V- or ENSB:s9ehEfSzUXOBe69.
- UDP + trdrd -> H2O + dUDP + trdox in the cytosol. 2'-Deoxyuridine 5'-diphosphate:oxidized-thioredoxin 2'-oxidoreductase (EC 1.17.4.1), encoded by ENSB:ZeLs13EptITuvpn or ENSB:d5tMLQGWXfvxMpv.
- ATP + CDP <-> ADP + CTP in the cytosol. ATP:CDP phosphotransferase (EC 2.7.4.6), encoded by ENSB:wZLPqrDKBDA57XU.
- H2O + CTP -> PPi + CMP + 2 H+ in the cytosol. CTP diphosphohydrolase (diphosphate-forming) (EC 3.6.1.-, 3.6.1.65, 3.6.1.8), encoded by ENSB:TGJHkpIaSPF_oUl.
- ATP + 2'-Deoxy-5-hydroxymethylcytidine-5'-diphosphate -> ADP + 2'-Deoxy-5-hydroxymethylcytidine-5'-triphosphate in the cytosol. ATP:2'-deoxy-5-hydroxymethylcytidine-5'-diphosphate phosphotransferase (EC 2.7.4.6), encoded by ENSB:wZLPqrDKBDA57XU.
- H2O + dCMP -> Phosphate + Deoxycytidine in the cytosol. 2'-Deoxycytidine 5'-monophosphate phosphohydrolase (EC 3.1.3.-, 3.1.3.5), encoded by ENSB:I29gE4uKTmpueew or ENSB:3Py1WtXa8FQlsuR or ENSB:5cbb4FsBo5CClan.
- H2O + H+ + dCMP -> NH3 + dUMP in the cytosol. dCMP aminohydrolase (EC 3.5.4.12), encoded by ENSB:s-t5-aMc29GcPlY.
- PRPP + Orotate -> PPi + H+ + Orotidylic acid in the cytosol. Orotidine-5'-phosphate:diphosphate phospho-alpha-D-ribosyl-transferase (EC 2.4.2.10), encoded by ENSB:uUlLzwS-PFFnLtG.
- H+ + Orotidylic acid -> CO2 + UMP in the cytosol. orotidine-5'-phosphate carboxy-lyase (UMP-forming) (EC 4.1.1.23), encoded by ENSB:0350JXB_VvLiYgd.
- H2O + S-Dihydroorotate <-> H+ + N-Carbamoyl-L-aspartate in the cytosol. (S)-Dihydroorotate amidohydrolase (EC 3.5.2.3), encoded by ENSB:7Xj3fw3mrIqcVoA or ENSB:h7Vevbc0x4D28-N.
- H2O + CMP -> Phosphate + Cytidine in the cytosol. Cytidine-5'-monophosphate phosphohydrolase (EC 3.1.3.5, 3.1.3.91), encoded by ENSB:I29gE4uKTmpueew or ENSB:3Py1WtXa8FQlsuR or ENSB:5cbb4FsBo5CClan.
- GTP + Cytidine -> GDP + CMP + H+ in the cytosol. GTP:cytidine 5'-phosphotransferase (EC 2.7.1.-, 2.7.1.48), encoded by ENSB:TNbMYbbT5yBuBK8.
- ATP + Cytidine -> ADP + CMP + H+ in the cytosol. ATP:cytidine 5'-phosphotransferase (EC 2.7.1.-, 2.7.1.213, 2.7.1.48), encoded by ENSB:TNbMYbbT5yBuBK8.
- UTP + Cytidine -> UDP + CMP + H+ in the cytosol. UTP:cytidine 5'-phosphotransferase (EC 2.7.1.48), encoded by ENSB:TNbMYbbT5yBuBK8.
- H2O + 2 ATP + L-Glutamine + H2CO3 -> 2 ADP + Phosphate + L-Glutamate + 2 H+ + Carbamoylphosphate in the cytosol. hydrogen-carbonate:L-glutamine amido-ligase (ADP-forming, carbamate-phosphorylating) (EC 6.3.5.5), encoded by (ENSB:eQLYu7a2a6B00EW or ENSB:w_4J2sLvmGsCQ_t) and ENSB:6q-JjO68QoR8B7k.
- L-Aspartate + Carbamoylphosphate -> Phosphate + H+ + N-Carbamoyl-L-aspartate in the cytosol. Carbamoyl-phosphate:L-aspartate carbamoyltransferase (EC 2.1.3.2), encoded by ENSB:hnB34m11ZVeW7IR.
- ATP + UDP <-> ADP + UTP in the cytosol. ATP:UDP phosphotransferase (EC 2.7.4.6), encoded by ENSB:wZLPqrDKBDA57XU.
- H2O + UTP -> PPi + 2 H+ + UMP in the cytosol. Uridine triphosphate pyrophosphohydrolase (EC 3.6.1.19, 3.6.1.8), encoded by ENSB:TGJHkpIaSPF_oUl.
- H2O + ATP + L-Glutamine + UTP -> ADP + Phosphate + L-Glutamate + CTP + 2 H+ in the cytosol. UTP:L-glutamine amido-ligase (ADP-forming) (EC 6.3.4.2), encoded by ENSB:OTVuklS8ku7n5il.
- ATP + NH3 + UTP -> ADP + Phosphate + CTP + 2 H+ in the cytosol. UTP:ammonia ligase(ADP-forming) (EC 6.3.4.2), encoded by ENSB:OTVuklS8ku7n5il.
- H2O + dTMP -> Phosphate + Thymidine in the cytosol. Thymidylate 5'-phosphohydrolase (EC 3.1.3.35, 3.1.3.5), encoded by ENSB:I29gE4uKTmpueew or ENSB:3Py1WtXa8FQlsuR or ENSB:5cbb4FsBo5CClan.
- ATP + Thymidine -> ADP + H+ + dTMP in the cytosol. ATP:thymidine 5'-phosphotransferase (EC 2.7.1.21), encoded by ENSB:SxL0rpHogUHTUyl.

Subsystem: Pyrimidine metabolism